One subsystem of Path2Models BMID000000140445, a genome-scale metabolic model of Puniceispirillum marinum (strain IMCC1322): 2 reactions and 1 gene.
The model assigns no subsystems; reactions are grouped by the KEGG pathway of their KEGG reaction, so a group may be only a fragment of its pathway. Arrows are two-way because the pipeline did not curate directions.

reaction | equation | compartment | EC | gene rule | PMID
3-hydroxy-5-methylhex-4-enoyl-CoA:NAD+ oxidoreductase | H(+) + NADH(2-) + 5-methyl-3-oxo-4-hexenoyl-CoA <-> 3-hydroxy-5-methylhex-4-enoyl-CoA + NAD(+) | intracellular | 1.1.1.35 | SAR116_0556 | -
3-hydroxy-5-methylhex-4-enoyl-CoA hydro-lyase | H2O + (2E)-5-methylhexa-2,4-dienoyl-CoA <-> 3-hydroxy-5-methylhex-4-enoyl-CoA | intracellular | 4.2.1.-, 4.2.1.17 | SAR116_0556 | -

Subsystem: Geraniol degradation